Model Exported from COBRA Toolbox (emilpaulitz/PCM): MetaCyc:pyridoxal 5'-phosphate salvage II (plants)
Organism: Arabidopsis thaliana
7 reactions and 2 genes.

1. pyridoxamine-5'-phosphate:oxygen oxidoreductase (deaminating), EC 1.4.3.5
   H2O, water + O2, oxygen + H+, proton + Pyridoxamine phosphate → Ammonia + Hydrogen peroxide + Pyridoxal phosphate  (chloroplast)
   Genes: PPOX [At5g49970]
   Rhea 15817, 15818; KEGG R00277; MetaNetX MNXR103355
   Note: Imported from aragem model, gpr from Uniprot

2. pyridoxine 5'-phosphate:oxygen oxidoreductase, EC 1.4.3.5
   O2, oxygen + Pyridoxine phosphate → Hydrogen peroxide + Pyridoxal phosphate  (chloroplast)
   Genes: PPOX [At5g49970]
   Rhea 15149, 15150; KEGG R00278; MetaNetX MNXR102438
   Note: Imported from aragem model, gpr from Uniprot

3. pyridoxine:NADP+ 4-oxidoreductase, EC 1.1.1.65
   NADP+ + Pyridoxine ⇌ NADPH + H+, proton + Pyridoxal  (chloroplast)
   Genes: PLR1 [At5g53580]
   Rhea 16129, 16130; KEGG R01708; MetaNetX MNXR103366
   Note: Imported from aragem model, gpr from Uniprot

4. ATP:pyridoxal 5'-phosphotransferase, EC 2.7.1.35
   Adenosine 5-triphosphate + H+, proton + Pyridoxal → Adenosine 5-diphosphate + Pyridoxal phosphate  (chloroplast)
   Rhea 10224, 10225; KEGG R00174; MetaNetX MNXR103361
   Note: Imported from aragem model, gpr from Uniprot

5. ATP:pyridoxine 5'-phosphotransferase, EC 2.7.1.35
   Adenosine 5-triphosphate + H+, proton + Pyridoxine → Adenosine 5-diphosphate + Pyridoxine phosphate  (chloroplast)
   Rhea 25108, 25109; KEGG R01909; MetaNetX MNXR103362
   Note: Imported from aragem model, gpr from Uniprot

6. pyridoxine-5'-phosphate phosphohydrolase, EC 3.1.3.74
   H2O, water + Pyridoxine phosphate → Orthophosphate + 2 H+, proton + Pyridoxine  (chloroplast)
   Rhea 25112, 25113; KEGG R01911; MetaNetX MNXR102440
   Note: Imported from aragem model, gpr from Uniprot

7. ATP:pyridoxal 5'-phosphotransferase, EC 2.7.1.35
   Adenosine 5-triphosphate + H+, proton + Pyridoxamine → Adenosine 5-diphosphate + Pyridoxamine phosphate  (chloroplast)
   Rhea 25104, 25105; KEGG R02493; MetaNetX MNXR103357
   Note: Imported from aragem model, gpr from Uniprot

Genes: PPOX, PLR1